A KEGG organism pathway
Organism: Coxiella burnetii CbuK_Q154 (Prokaryotes > Bacteria > other Gammaproteobacteria > Coxiella)
Projected from a reference pathway through KEGG orthologs, so not all of it need apply to this organism.

Reaction sequence 1:
1. D-Fructose 6-phosphate => D-Glucosamine 6-phosphate. L-Glutamine + D-Fructose 6-phosphate <=> L-Glutamate + D-Glucosamine 6-phosphate (R00768, EC 2.6.1.16). Catalysed by glutamine---fructose-6-phosphate transaminase (isomerizing): glmS (CbuK_0080).
2. D-Glucosamine 6-phosphate => alpha-D-Glucosamine 1-phosphate. alpha-D-Glucosamine 1-phosphate <=> D-Glucosamine 6-phosphate (R02060, EC 5.4.2.10). Catalysed by phosphoglucosamine mutase: glmM (CbuK_1212).
3. alpha-D-Glucosamine 1-phosphate => N-Acetyl-alpha-D-glucosamine 1-phosphate. Acetyl-CoA + alpha-D-Glucosamine 1-phosphate <=> CoA + N-Acetyl-alpha-D-glucosamine 1-phosphate (R05332, EC 2.3.1.157). Catalysed by bifunctional UDP-N-acetylglucosamine pyrophosphorylase / glucosamine-1-phosphate N-acetyltransferase: glmU (CbuK_0055).
4. N-Acetyl-alpha-D-glucosamine 1-phosphate => UDP-N-acetyl-alpha-D-glucosamine. UTP + N-Acetyl-alpha-D-glucosamine 1-phosphate <=> Diphosphate + UDP-N-acetyl-alpha-D-glucosamine (R00416, EC 2.7.7.23). Catalysed by bifunctional UDP-N-acetylglucosamine pyrophosphorylase / glucosamine-1-phosphate N-acetyltransferase: glmU.
5. UDP-N-acetyl-alpha-D-glucosamine => UDP-N-acetyl-3-(1-carboxyvinyl)-D-glucosamine. Phosphoenolpyruvate + UDP-N-acetyl-alpha-D-glucosamine <=> UDP-N-acetyl-3-(1-carboxyvinyl)-D-glucosamine + Orthophosphate (R00660, EC 2.5.1.7). Catalysed by UDP-N-acetylglucosamine 1-carboxyvinyltransferase: murA (CbuK_1504).
6. UDP-N-acetyl-3-(1-carboxyvinyl)-D-glucosamine => UDP-N-acetylmuramate. UDP-N-acetylmuramate + NAD+ <=> UDP-N-acetyl-3-(1-carboxyvinyl)-D-glucosamine + NADH + H+ (R03191, EC 1.3.1.98). Catalysed by UDP-N-acetylmuramate dehydrogenase: murB (CbuK_1917). Alternatively: UDP-N-acetylmuramate + NADP+ <=> UDP-N-acetyl-3-(1-carboxyvinyl)-D-glucosamine + NADPH + H+ (R03192, EC 1.3.1.98). Catalysed by UDP-N-acetylmuramate dehydrogenase: murB.

Reaction sequence 2:
1. D-Fructose 6-phosphate <=> D-Mannose 6-phosphate. D-Mannose 6-phosphate <=> D-Fructose 6-phosphate (R00772, EC 5.3.1.8). Catalysed by mannose-1-phosphate guanylyltransferase / mannose-6-phosphate isomerase: rfbA.2 (CbuK_1584).
2. D-Mannose 6-phosphate <=> D-Mannose 1-phosphate (R01818, EC 5.4.2.8). Catalysed by phosphomannomutase / phosphoglucomutase: algC (CbuK_0491).
3. D-Mannose 1-phosphate => GDP-mannose. GTP + D-Mannose 1-phosphate <=> Diphosphate + GDP-mannose (R00885, EC 2.7.7.13). Catalysed by mannose-1-phosphate guanylyltransferase / mannose-6-phosphate isomerase: rfbA.2.
4. GDP-mannose => GDP-4-dehydro-6-deoxy-D-mannose. GDP-mannose <=> GDP-4-dehydro-6-deoxy-D-mannose + H2O (R00888, EC 4.2.1.47). Catalysed by GDPmannose 4,6-dehydratase: gmd (CbuK_1565).
5. GDP-4-dehydro-6-deoxy-D-mannose => GDP-4-amino-4,6-dideoxy-alpha-D-mannose. GDP-4-amino-4,6-dideoxy-alpha-D-mannose + 2-Oxoglutarate <=> GDP-4-dehydro-6-deoxy-D-mannose + L-Glutamate (R10460, EC 2.6.1.102). Catalysed by perosamine synthetase: CbuK_0698.

Reaction sequence 3:
1. D-Ribulose 5-phosphate => D-Arabinose 5-phosphate. D-Arabinose 5-phosphate <=> D-Ribulose 5-phosphate (R01530, EC 5.3.1.13). Catalysed by arabinose-5-phosphate isomerase: kdsD (CbuK_1505).
2. D-Arabinose 5-phosphate => 3-Deoxy-D-manno-octulosonate 8-phosphate. 3-Deoxy-D-manno-octulosonate 8-phosphate + Orthophosphate <=> Phosphoenolpyruvate + D-Arabinose 5-phosphate + H2O (R03254, EC 2.5.1.55). Catalysed by 2-dehydro-3-deoxyphosphooctonate aldolase (KDO 8-P synthase): kdsA (CbuK_0335).
3. 3-Deoxy-D-manno-octulosonate 8-phosphate => 3-Deoxy-D-manno-octulosonate. 3-Deoxy-D-manno-octulosonate 8-phosphate + H2O <=> 3-Deoxy-D-manno-octulosonate + Orthophosphate (R03350, EC 3.1.3.45). Catalysed by 3-deoxy-D-manno-octulosonate 8-phosphate phosphatase (KDO 8-P phosphatase): CbuK_1506.
4. 3-Deoxy-D-manno-octulosonate => CMP-3-deoxy-D-manno-octulosonate. CTP + 3-Deoxy-D-manno-octulosonate <=> Diphosphate + CMP-3-deoxy-D-manno-octulosonate (R03351, EC 2.7.7.38). Catalysed by 3-deoxy-manno-octulosonate cytidylyltransferase (CMP-KDO synthetase): kdsB (CbuK_1381).

Reaction sequence 4:
1. 1,6-Anhydro-N-acetyl-beta-muramate => N-Acetylmuramic acid 6-phosphate. ATP + 1,6-Anhydro-N-acetyl-beta-muramate + H2O <=> ADP + N-Acetylmuramic acid 6-phosphate (R12755, EC 2.7.1.170). Catalysed by anhydro-N-acetylmuramic acid kinase: CbuK_0366.
2. N-Acetylmuramic acid 6-phosphate => N-Acetylmuramate. N-Acetylmuramic acid 6-phosphate + H2O <=> N-Acetylmuramate + Orthophosphate (R11785, EC 3.1.3.105). Catalysed by N-acetyl-D-muramate 6-phosphate phosphatase: gph (CbuK_0545).
3. N-Acetylmuramate => N-Acetylmuramic acid alpha-1-phosphate. N-Acetylmuramate + ATP <=> N-Acetylmuramic acid alpha-1-phosphate + ADP (R11024, EC 2.7.1.221). Catalysed by N-acetylmuramate 1-kinase: CbuK_2029.
4. N-Acetylmuramic acid alpha-1-phosphate => UDP-N-acetylmuramate. N-Acetylmuramic acid alpha-1-phosphate + UTP <=> UDP-N-acetylmuramate + Diphosphate (R11025, EC 2.7.7.99). Catalysed by N-acetyl-alpha-D-muramate 1-phosphate uridylyltransferase: CbuK_2027.

Reaction sequence 5:
1. UDP-glucose => UDP-glucuronate. UDP-glucose + H2O + 2 NAD+ <=> UDP-glucuronate + 2 NADH + 2 H+ (R00286, EC 1.1.1.22). Catalysed by UDPglucose 6-dehydrogenase: ugd (CbuK_0714), CbuK_1575.
2. UDP-glucuronate <=> UDP-D-galacturonate (R01385, EC 5.1.3.6). Catalysed by UDP-glucuronate 4-epimerase: CbuK_0712.

Reaction sequence 6 (genes listed for only part of it):
1. Sedoheptulose 7-phosphate <=> D-glycero-beta-D-manno-Heptose 7-phosphate (R05645, EC 5.3.1.28). Catalysed by D-sedoheptulose 7-phosphate isomerase: gmhA (CbuK_0264), CbuK_1581.
2. D-glycero-beta-D-manno-Heptose 7-phosphate => D-glycero-beta-D-manno-Heptose 1,7-bisphosphate. ATP + D-glycero-beta-D-manno-Heptose 7-phosphate <=> ADP + D-glycero-beta-D-manno-Heptose 1,7-bisphosphate (R05646, EC 2.7.1.167). Catalysed by D-beta-D-heptose 7-phosphate kinase / D-beta-D-heptose 1-phosphate adenosyltransferase: rfaE (CbuK_0354).
3. D-glycero-beta-D-manno-Heptose 1,7-bisphosphate => D-glycero-beta-D-manno-Heptose 1-phosphate. D-glycero-beta-D-manno-Heptose 1,7-bisphosphate + H2O <=> D-glycero-beta-D-manno-Heptose 1-phosphate + Orthophosphate (R05647, EC 3.1.3.82). Catalysed by D-glycero-D-manno-heptose 1,7-bisphosphate phosphatase: CbuK_1582, CbuK_2046.
4. D-glycero-beta-D-manno-Heptose 1-phosphate => ADP-D-glycero-beta-D-manno-heptose. ATP + D-glycero-beta-D-manno-Heptose 1-phosphate <=> Diphosphate + ADP-D-glycero-beta-D-manno-heptose (R05644, EC 2.7.7.70). Catalysed by D-beta-D-heptose 7-phosphate kinase / D-beta-D-heptose 1-phosphate adenosyltransferase: rfaE.
5. ADP-D-glycero-beta-D-manno-heptose => ADP-L-glycero-beta-D-manno-heptose. Reaction R05176. No gene is listed for this step.

Reaction sequence 7 (genes listed for only part of it):
1. UDP-N-acetyl-alpha-D-glucosamine => UDP-N-acetyl-2-amino-2-deoxy-D-glucuronate. UDP-N-acetyl-alpha-D-glucosamine + 2 NAD+ + H2O <=> UDP-N-acetyl-2-amino-2-deoxy-D-glucuronate + 2 NADH + 2 H+ (R00421, EC 1.1.1.136). Catalysed by UDP-N-acetyl-D-glucosamine/UDP-N-acetyl-D-galactosamine dehydrogenase: CbuK_0713.
2. UDP-N-acetyl-2-amino-2-deoxy-D-glucuronate => UDP-2-acetamido-2-deoxy-alpha-D-ribo-hex-3-uluronate. Reaction R10140. No gene is listed for this step.
3. UDP-2-acetamido-2-deoxy-alpha-D-ribo-hex-3-uluronate => UDP-2-acetamido-3-amino-2,3-dideoxy-alpha-D-glucuronate. UDP-2-acetamido-2-deoxy-alpha-D-ribo-hex-3-uluronate + L-Glutamate <=> UDP-2-acetamido-3-amino-2,3-dideoxy-alpha-D-glucuronate + 2-Oxoglutarate (R10141, EC 2.6.1.98). Catalysed by UDP-2-acetamido-2-deoxy-ribo-hexuluronate aminotransferase: CbuK_0693.
4. UDP-2-acetamido-3-amino-2,3-dideoxy-alpha-D-glucuronate => UDP-2,3-diacetamido-2,3-dideoxy-alpha-D-glucuronate. Acetyl-CoA + UDP-2-acetamido-3-amino-2,3-dideoxy-alpha-D-glucuronate <=> CoA + UDP-2,3-diacetamido-2,3-dideoxy-alpha-D-glucuronate (R10100, EC 2.3.1.201). Catalysed by UDP-2-acetamido-3-amino-2,3-dideoxy-glucuronate N-acetyltransferase: CbuK_0696.
5. UDP-2,3-diacetamido-2,3-dideoxy-alpha-D-glucuronate <=> UDP-2,3-diacetamido-2,3-dideoxy-alpha-D-mannuronate (R09600, EC 5.1.3.23). Catalysed by UDP-GlcNAc3NAcA epimerase: wecB (CbuK_0710).

Reaction sequence 8 (genes listed for only part of it):
1. alpha-D-Glucose => alpha-D-Glucose 6-phosphate. Reaction R01786 or R02189. No gene is listed for this step.
2. alpha-D-Glucose 6-phosphate => D-Glucose 1-phosphate. D-Glucose 1-phosphate <=> alpha-D-Glucose 6-phosphate (R00959, EC 5.4.2.2). Catalysed by phosphomannomutase / phosphoglucomutase: algC.
3. D-Glucose 1-phosphate => UDP-glucose. UTP + D-Glucose 1-phosphate <=> Diphosphate + UDP-glucose (R00289, EC 2.7.7.9). Catalysed by UTP--glucose-1-phosphate uridylyltransferase: galU (CbuK_0717).

Reaction sequence 9 (genes listed for only part of it):
1. Sedoheptulose 7-phosphate <=> D-glycero-alpha-D-manno-Heptose 7-phosphate (R09769, EC 5.3.1.28). Catalysed by D-sedoheptulose 7-phosphate isomerase: gmhA, CbuK_1581.
2. D-glycero-alpha-D-manno-Heptose 7-phosphate => D-glycero-alpha-D-manno-Heptose 1,7-bisphosphate. Reaction R09770. No gene is listed for this step.
3. D-glycero-alpha-D-manno-Heptose 1,7-bisphosphate => D-glycero-alpha-D-manno-Heptose 1-phosphate. D-glycero-alpha-D-manno-Heptose 1,7-bisphosphate + H2O <=> D-glycero-alpha-D-manno-Heptose 1-phosphate + Orthophosphate (R09771, EC 3.1.3.83). Catalysed by D-glycero-D-manno-heptose 1,7-bisphosphate phosphatase: CbuK_1582, CbuK_2046.
4. D-glycero-alpha-D-manno-Heptose 1-phosphate => GDP-D-glycero-alpha-D-manno-heptose. Reaction R09772. No gene is listed for this step.

Reaction sequence 10 (genes listed for only part of it):
1. D-Glucose 1-phosphate => dTDP-glucose. dTTP + D-Glucose 1-phosphate <=> Diphosphate + dTDP-glucose (R02328, EC 2.7.7.24). Catalysed by glucose-1-phosphate thymidylyltransferase: rfbA.1 (CbuK_0130).
2. dTDP-glucose => dTDP-4-oxo-6-deoxy-D-glucose. Reaction R06513. No gene is listed for this step.
3. dTDP-4-oxo-6-deoxy-D-glucose <=> dTDP-4-dehydro-beta-L-rhamnose (R06514, EC 5.1.3.13). Catalysed by dTDP-4-dehydrorhamnose 3,5-epimerase: rfbC (CbuK_0134).
4. dTDP-4-dehydro-beta-L-rhamnose => dTDP-6-deoxy-beta-L-talose. Reaction R10190 or R02776. No gene is listed for this step.

Further reactions:
  UDP-N-acetyl-D-galactosamine => UDP-N-acetyl-D-galactosaminuronic acid. UDP-N-acetyl-D-galactosamine + 2 NAD+ + H2O <=> UDP-N-acetyl-D-galactosaminuronic acid + 2 NADH + 2 H+ (R06894, EC 1.1.1.-). Catalysed by UDP-N-acetyl-D-glucosamine/UDP-N-acetyl-D-galactosamine dehydrogenase: CbuK_0713.
  GDP-4-dehydro-6-deoxy-D-mannose => GDP-L-fucose. GDP-L-fucose + NADP+ <=> GDP-4-dehydro-6-deoxy-D-mannose + NADPH + H+ (R05692, EC 1.1.1.271). Catalysed by GDP-L-fucose synthase: wcaG (CbuK_1566).
  UDP-glucose <=> UDP-alpha-D-galactose (R00291, EC 5.1.3.2). Catalysed by UDP-glucose 4-epimerase: CbuK_0697, CbuK_1574, CbuK_1578.
  alpha-D-Glucose 6-phosphate <=> D-Fructose 6-phosphate (R13199, EC 5.3.1.9). Catalysed by glucose-6-phosphate isomerase: pgi (CbuK_0716).
  N-Acetyl-D-glucosamine => N-Acetyl-alpha-D-glucosamine 1-phosphate. N-Acetyl-D-glucosamine + ATP <=> N-Acetyl-alpha-D-glucosamine 1-phosphate + ADP (R08968, EC 2.7.1.162, 2.7.1.-). Catalysed by N-acetylmuramate 1-kinase: CbuK_2029.

The pathway described above: Biosynthesis of nucleotide sugars - Coxiella burnetii CbuK_Q154
KEGG pathway cbc01250
Class: Pathway map

Modules complete in this genome:
  CMP-KDO biosynthesis, ribulose-5P => CMP-KDO (M00063)
  UDP-GlcNAc biosynthesis, prokaryotes, Fru-6P => UDP-GlcNAc (M00909)
  UDP-MurNAc biosynthesis, Fru-6P => UDP-MurNAc (M00995)
  GDP-L-Fuc biosynthesis, GDP-Man => GDP-L-Fuc (M01016)
  UDP-GlcA/GalA biosynthesis, UDP-Glc => UDP-GlcA => UDP-GalA (M00999)
  GDP-D-Rha4N biosynthesis, Fru-6P => GDP-D-Rha4N (M01006)
  UDP-MurNAc biosynthesis, anhMurNAc => UDP-MurNAc (M00996)
  GDP-Man biosynthesis, Fru-6P => GDP-Man (M01000)
